Pathway: Degradation of aromatic compounds - Escherichia coli UMNK88 (ETEC, porcine)
KEGG pathway eun01220
Organism: Escherichia coli UMNK88 (ETEC, porcine) (Prokaryotes > Bacteria > Enterobacteria > Escherichia)
Derived from the reference map by orthology, which does not show that the pathway is active here.
Class: Pathway map

Microorganisms are known to be capable of degrading diverse chemical substances including man-made chemicals in the environment that are mostly aromatic compounds. This diagram illustrates combination patterns of reaction modules for biodegradation of aromatic compounds, consisting of three main types of ring dihydroxylation modules, followed by meta- or ortho-cleavage modules, together with an optional preprocessing module for converting methyl group to carboxyl group on the aromatic ring.

Trans-cinnamate degradation, trans-cinnamate => acetyl-CoA (module M00545, complete in this genome):
1) trans-Cinnamate => cis-3-(3-Carboxyethenyl)-3,5-cyclohexadiene-1,2-diol. trans-Cinnamate + Oxygen + NADH + H+ <=> cis-3-(3-Carboxyethenyl)-3,5-cyclohexadiene-1,2-diol + NAD+ (R06783, EC 1.14.12.19). Catalysed by 3-phenylpropionate/trans-cinnamate dioxygenase ferredoxin reductase component: UMNK88_3195; 3-phenylpropionate/trans-cinnamate dioxygenase subunit alpha: UMNK88_3191; 3-phenylpropionate/trans-cinnamate dioxygenase subunit beta: UMNK88_3192; 3-phenylpropionate/trans-cinnamate dioxygenase ferredoxin component: UMNK88_3193.
2) cis-3-(3-Carboxyethenyl)-3,5-cyclohexadiene-1,2-diol => trans-2,3-Dihydroxycinnamate. cis-3-(3-Carboxyethenyl)-3,5-cyclohexadiene-1,2-diol + NAD+ <=> trans-2,3-Dihydroxycinnamate + NADH + H+ (R06785, EC 1.3.1.87). Catalysed by 2,3-dihydroxy-2,3-dihydrophenylpropionate dehydrogenase: UMNK88_3194.
3) From the substrate of step 1: trans-Cinnamate => trans-3-Hydroxycinnamate. Reaction R06781. No gene is listed for this step.
4) trans-3-Hydroxycinnamate => trans-2,3-Dihydroxycinnamate. trans-3-Hydroxycinnamate + Oxygen + NADH + H+ <=> trans-2,3-Dihydroxycinnamate + H2O + NAD+ (R06787, EC 1.14.13.127). Catalysed by 3-(3-hydroxy-phenyl)propionate hydroxylase: UMNK88_397.
5) trans-2,3-Dihydroxycinnamate => 2-Hydroxy-6-ketononatrienedioate. trans-2,3-Dihydroxycinnamate + Oxygen <=> 2-Hydroxy-6-ketononatrienedioate (R06788, EC 1.13.11.16). Catalysed by 2,3-dihydroxyphenylpropionate 1,2-dioxygenase: UMNK88_398.
6) 2-Hydroxy-6-ketononatrienedioate => 2-Hydroxy-2,4-pentadienoate. 2-Hydroxy-6-ketononatrienedioate + H2O <=> 2-Hydroxy-2,4-pentadienoate + Fumarate (R06789, EC 3.7.1.14). Catalysed by 2-hydroxy-6-oxonona-2,4-dienedioate hydrolase: UMNK88_399.
7) 2-Hydroxy-2,4-pentadienoate => 4-Hydroxy-2-oxopentanoate. 2-Hydroxy-2,4-pentadienoate + H2O <=> 4-Hydroxy-2-oxopentanoate (R02601, EC 4.2.1.80). Catalysed by 2-keto-4-pentenoate hydratase: UMNK88_400.
8) 4-Hydroxy-2-oxopentanoate => Acetaldehyde. Acetaldehyde + Pyruvate <=> 4-Hydroxy-2-oxopentanoate (R00750, EC 4.1.3.39). Catalysed by 4-hydroxy 2-oxovalerate aldolase: mhpE (UMNK88_402).
9) Acetaldehyde => Acetyl-CoA. Acetaldehyde + CoA + NAD+ <=> Acetyl-CoA + NADH + H+ (R00228, EC 1.2.1.10). Catalysed by acetaldehyde dehydrogenase / alcohol dehydrogenase: UMNK88_1560; acetaldehyde dehydrogenase: UMNK88_401.

Further reactions:
2-Hydroxymuconate <=> gamma-Oxalocrotonate (R03966, EC 5.3.2.6). Catalysed by 4-oxalocrotonate tautomerase: UMNK88_1866.
2-Hydroxy-5-methyl-cis,cis-muconate <=> 2-Oxo-5-methyl-cis-muconate (R05389, EC 5.3.2.6). Catalysed by 4-oxalocrotonate tautomerase: UMNK88_1866.
Succinate + 2-Hydroxy-2,4-pentadienoate => 2-Hydroxy-6-oxonona-2,4-diene-1,9-dioate. 2-Hydroxy-2,4-pentadienoate + Succinate <=> 2-Hydroxy-6-oxonona-2,4-diene-1,9-dioate + H2O (R02603, EC 3.7.1.14). Catalysed by 2-hydroxy-6-oxonona-2,4-dienedioate hydrolase: UMNK88_399.
Phenol => 4-Hydroxybenzoate. 4-Hydroxybenzoate <=> Phenol + CO2 (R01238, EC 4.1.1.61). Catalysed by flavin prenyltransferase: UMNK88_2862.
3-(3-Hydroxyphenyl)propanoic acid => 3-(2,3-Dihydroxyphenyl)propanoate. 3-(3-Hydroxyphenyl)propanoic acid + Oxygen + NADH + H+ <=> 3-(2,3-Dihydroxyphenyl)propanoate + H2O + NAD+ (R06786, EC 1.14.13.127). Catalysed by 3-(3-hydroxy-phenyl)propionate hydroxylase: UMNK88_397.
3-(2,3-Dihydroxyphenyl)propanoate => 2-Hydroxy-6-oxonona-2,4-diene-1,9-dioate. 3-(2,3-Dihydroxyphenyl)propanoate + Oxygen <=> 2-Hydroxy-6-oxonona-2,4-diene-1,9-dioate (R04376, EC 1.13.11.16). Catalysed by 2,3-dihydroxyphenylpropionate 1,2-dioxygenase: UMNK88_398.
Phenylpropanoate => cis-3-(Carboxy-ethyl)-3,5-cyclo-hexadiene-1,2-diol. Phenylpropanoate + Oxygen + NADH + H+ <=> cis-3-(Carboxy-ethyl)-3,5-cyclo-hexadiene-1,2-diol + NAD+ (R06782, EC 1.14.12.19). Catalysed by 3-phenylpropionate/trans-cinnamate dioxygenase ferredoxin reductase component: UMNK88_3195; 3-phenylpropionate/trans-cinnamate dioxygenase subunit alpha: UMNK88_3191; 3-phenylpropionate/trans-cinnamate dioxygenase subunit beta: UMNK88_3192; 3-phenylpropionate/trans-cinnamate dioxygenase ferredoxin component: UMNK88_3193.
cis-3-(Carboxy-ethyl)-3,5-cyclo-hexadiene-1,2-diol => 3-(2,3-Dihydroxyphenyl)propanoate. cis-3-(Carboxy-ethyl)-3,5-cyclo-hexadiene-1,2-diol + NAD+ <=> 3-(2,3-Dihydroxyphenyl)propanoate + NADH + H+ (R06784, EC 1.3.1.87). Catalysed by 2,3-dihydroxy-2,3-dihydrophenylpropionate dehydrogenase: UMNK88_3194.
1-Hydroxymethylnaphthalene => 1-Naphthaldehyde. 1-Hydroxymethylnaphthalene + NAD+ <=> 1-Naphthaldehyde + NADH + H+ (R06917, EC 1.1.1.1). Catalysed by S-(hydroxymethyl)glutathione dehydrogenase / alcohol dehydrogenase: UMNK88_407; acetaldehyde dehydrogenase / alcohol dehydrogenase: UMNK88_1560; alcohol dehydrogenase, propanol-preferring: UMNK88_1883; alcohol dehydrogenase: UMNK88_4375.
(2-Naphthyl)methanol => 2-Naphthaldehyde. (2-Naphthyl)methanol + NAD+ <=> 2-Naphthaldehyde + NADH + H+ (R06927, EC 1.1.1.1). Catalysed by S-(hydroxymethyl)glutathione dehydrogenase / alcohol dehydrogenase: UMNK88_407; acetaldehyde dehydrogenase / alcohol dehydrogenase: UMNK88_1560; alcohol dehydrogenase, propanol-preferring: UMNK88_1883; alcohol dehydrogenase: UMNK88_4375.

Modules complete in this genome:
Trans-cinnamate degradation, trans-cinnamate => acetyl-CoA (M00545)
